One subsystem of 224308.43 (emmamglass/ProbioticsAndWomensHealth), a genome-scale metabolic model of Bacillus subtilis subsp. subtilis str. 168: 13 reactions and 16 genes.
The model file names no subsystems; reactions are grouped by the subsystem or pathway that their identifiers have in BiGG, VMH, KEGG or MetaCyc, so a group may be only a fragment of its pathway.
Identifiers like bsu:BSU11710 are KEGG genes, often of other species, which seem to stand in for this genome's matching genes.

1. Hydroxymethylpyrimidine Kinase (Phosphorylating), EC 2.7.1.49
   Toxopyrimidine + ATP <=> ADP + H+ + 4-Amino-5-phosphomethyl-2-methylpyrimidine  (cytosol)
   Genes: bsu:BSU11710

2. Hydroxymethylpyrimidine Phosphokinase, EC 2.7.4.7
   4-Amino-5-phosphomethyl-2-methylpyrimidine + ATP <=> 4-Amino-2-methyl-5-diphosphomethylpyrimidine + ADP  (cytosol)
   Genes: bsu:BSU11710

3. Tmp-Ppase, EC 2.5.1.3
   H+ + 4-Methyl-5--2-phosphoethyl-thiazole + 4-Amino-2-methyl-5-diphosphomethylpyrimidine <=> PPi + Thiamine phosphate  (cytosol)
   Genes: bsu:BSU38290

4. ATP:thiamine phosphotransferase, EC 2.7.1.89
   Thiamine phosphate + ADP => Thiamin + ATP  (cytosol)
   Genes: hpaz:K756_01405

5. Thiamine Pyrophosphokinase, EC 2.7.6.2
   ATP + Thiamin <=> AMP + TPP + H+  (cytosol)
   Genes: bsu:BSU15800

6. Thiamin Diphosphate Phosphohydrolase, EC 3.6.1.15
   H2O + TPP <=> Phosphate + H+ + Thiamine phosphate  (cytosol)
   Genes: ilo:IL2301 or bsu:BSU15780 or psuu:Psuf_007680

7. Rxnqt-4191.D, EC 3.1.3.-, 3.1.3.100, 3.1.3.2
   H2O + Thiamine phosphate => Phosphate + H+ + Thiamin  (cytosol)
   Genes: bsu:BSU05740 or ilo:IL2301 or bsu:BSU09410 or bsu:BSU15780 or psuu:Psuf_007680 or llm:llmg_1854

8. ATP:thiamin-phosphate phosphotransferase, EC 2.7.4.16
   ATP + Thiamine phosphate => ADP + TPP  (cytosol)
   Genes: bsu:BSU05900

9. 2-(2-carboxy-4-methylthiazol-5-yl)ethyl phosphate isomerase, EC 5.3.99.10
   (2R,5Z)-4-methyl-5-[2-(phosphonatooxy)ethylidene]-2,5-dihydro-1,3-thiazole-2-carboxylate => 2-(2-Carboxy-4-methylthiazol-5-yl)ethyl phosphate  (cytosol)
   Genes: bsu:BSU11660

10. Thiamin Hydrolase, EC 3.5.99.2
   4-Methyl-5--2-hydroxyethyl-thiazole + Toxopyrimidine => H2O + Thiamin  (cytosol)
   Genes: bsu:BSU11650

11. Hydroxyethylthiazole Kinase, EC 2.7.1.50
   ATP + 4-Methyl-5--2-hydroxyethyl-thiazole <=> 4-Methyl-5--2-phosphoethyl-thiazole + ADP + H+  (cytosol)
   Genes: bsu:BSU38300

12. 1-Deoxy-D-Xylulose-5-Phosphate Synthase, EC 2.2.1.7
   Pyruvate + H+ + Glyceraldehyde3-phosphate => CO2 + 1-deoxy-D-xylulose5-phosphate  (cytosol)
   Genes: bsu:BSU24270

13. glycine oxidase, EC 1.4.3.19
   Glycine => Iminoglycine + 2 H+  (cytosol)
   Genes: bsu:BSU11670

Genes: hpaz:K756_01405, bsu:BSU11710, bsu:BSU05740, ilo:IL2301, bsu:BSU09410, bsu:BSU15780, psuu:Psuf_007680, llm:llmg_1854, bsu:BSU05900, bsu:BSU15800, bsu:BSU11660, bsu:BSU11650, bsu:BSU38300, bsu:BSU38290, bsu:BSU24270, bsu:BSU11670

Subsystem: Thiamine metabolism